Transport in an organism or community that the file does not name
Subsystem of P1_C1 (Mvgnu/glyclact), a genome-scale metabolic model of an organism or community that the file does not name. It holds 139 reactions and 117 genes.
The model file names no subsystems; reactions are grouped by the subsystem or pathway that their identifiers have in BiGG, VMH, KEGG or MetaCyc, so a group may be only a fragment of its pathway.

- 4-Hydroxy-benzyl alcohol [extracellular space] <=> 4-Hydroxy-benzyl alcohol [cytosol]. MNXR68734, no gene assigned.
- 4-Hydroxy-L-threonine [extracellular space] <=> 4-Hydroxy-L-threonine [periplasm]. 4-hydroxy-L-threonine transport, encoded by PJILOCCA_01333 or PJILOCCA_01915 or PJILOCCA_02412 or PJILOCCA_02708.
- N-Acetyl-D-glucosamine [extracellular space] + Phosphoenolpyruvate [cytosol] => N-Acetyl-D-glucosamine 6-phosphate [cytosol] + Pyruvate [cytosol]. N-Acetyl-D-glucosamine transport via PEP:Pyr PTS, encoded by PJILOCCA_02280 or PJILOCCA_04290 or (PJILOCCA_03156 and PJILOCCA_04290).
- D-Galactose [extracellular space] + Phosphoenolpyruvate [cytosol] <=> D-Galactose 6-phosphate [cytosol] + Pyruvate [cytosol]. Galactose transport via PTS, encoded by PJILOCCA_02280.
- Adenosine [extracellular space] + H+ [extracellular space] => Adenosine [cytosol] + H+ [cytosol]. Adenosine transport in via proton symport, encoded by PJILOCCA_00152.
- Ala-Gln [extracellular space] + ATP [cytosol] + H2O [cytosol] => ADP [cytosol] + Ala-Gln [cytosol] + H+ [cytosol] + Phosphate [cytosol]. Dipeptide transport via ABC system ala-gln, encoded by PJILOCCA_03767.
- L-alanylglycine [extracellular space] + ATP [cytosol] + H2O [cytosol] => ADP [cytosol] + L-alanylglycine [cytosol] + H+ [cytosol] + Phosphate [cytosol]. Dipeptide transport via ABC system ala-gly, encoded by PJILOCCA_03767.
- Ala-His [extracellular space] + ATP [cytosol] + H2O [cytosol] => ADP [cytosol] + Ala-His [cytosol] + H+ [cytosol] + Phosphate [cytosol]. Dipeptide transport via ABC system ala-his, encoded by PJILOCCA_03767.
- Ala-Leu [extracellular space] + ATP [cytosol] + H2O [cytosol] => ADP [cytosol] + Ala-Leu [cytosol] + H+ [cytosol] + Phosphate [cytosol]. Dipeptide transport via ABC system ala-leu, encoded by PJILOCCA_03767.
- Ala-L-Thr-L [extracellular space] + ATP [cytosol] + H2O [cytosol] => ADP [cytosol] + Ala-L-Thr-L [cytosol] + H+ [cytosol] + Phosphate [cytosol]. Dipeptide transport via ABC system ala-thr, encoded by PJILOCCA_03767.
- L-Alanine [extracellular space] + ATP [cytosol] + H2O [cytosol] => ADP [cytosol] + L-Alanine [cytosol] + H+ [cytosol] + Phosphate [cytosol]. L-alanine transport via ABC system, encoded by PJILOCCA_02787.
- D-Allose [extracellular space] <=> D-Allose [cytosol]. D-Allose transport (transport mechanism unknown - evidence from biolog data), no gene assigned.
- Arbutin [extracellular space] + Phosphoenolpyruvate [cytosol] => Arbutin 6-phosphate [cytosol] + Pyruvate [cytosol]. Arbutin transport via PEPPyr PTS, encoded by PJILOCCA_02280 or PJILOCCA_04290 or (PJILOCCA_03156 and PJILOCCA_04290).
- L-Arabinose [extracellular space] + ATP [cytosol] + H2O [cytosol] => ADP [cytosol] + L-Arabinose [cytosol] + H+ [cytosol] + Phosphate [cytosol]. L-arabinose transport via ABC system (EC 3.6.3.17), encoded by PJILOCCA_02665 and PJILOCCA_03039.
- L-Arabinose [extracellular space] + H+ [extracellular space] => L-Arabinose [cytosol] + H+ [cytosol]. L-arabinose transport via proton symport, encoded by PJILOCCA_01285 or PJILOCCA_01708.
- L-Ascorbate [extracellular space] + Phosphoenolpyruvate [cytosol] => L-ascorbate-6-phosphate [cytosol] + Pyruvate [cytosol]. L-ascorbate transport via PEP:Pyr PTS, encoded by PJILOCCA_00612 and PJILOCCA_02280.
- Arsenite [cytosol] <=> Arsenite [extracellular space]. Arsenite transport via diffusion (extracellular to cytoplasm), no gene assigned.
- L-Aspartate [extracellular space] + ATP [cytosol] + H2O [cytosol] => ADP [cytosol] + L-Aspartate [cytosol] + H+ [cytosol] + Phosphate [cytosol]. L-aspartate transport via ABC system (EC 3.6.3.21), encoded by PJILOCCA_02787.
- 2 Ferrocytochrome c C42H53FeN8O6S2 [cytosol] + Hydrogen peroxide [periplasm] => 2 Ferricytochrome c C42H52FeN8O6S2 [cytosol] + 2 H2O [periplasm]. Cytochrome c peroxidase, encoded by PJILOCCA_01572.
- Methanethiol [extracellular space] <=> Methanethiol [cytosol]. Methanethiol diffusion, no gene assigned.
- ATP [cytosol] + Choline [extracellular space] + H2O [cytosol] => ADP [cytosol] + Choline [cytosol] + H+ [cytosol] + Phosphate [cytosol]. Choline transport via ABC system, encoded by PJILOCCA_01076 or PJILOCCA_01550.
- ATP [cytosol] + Choline sulfate [extracellular space] + H2O [cytosol] => ADP [cytosol] + Choline sulfate [cytosol] + H+ [cytosol] + Phosphate [cytosol]. Choline sulfate transport in via ABC system, encoded by PJILOCCA_01550.
- ATP [cytosol] + Co2+ [extracellular space] + H2O [cytosol] => ADP [cytosol] + Co2+ [cytosol] + H+ [cytosol] + Phosphate [cytosol]. Cobalt transport via ABC system, encoded by PJILOCCA_00719.
- ATP [cytosol] + L-Carnitine [extracellular space] + H2O [cytosol] => ADP [cytosol] + L-Carnitine [cytosol] + H+ [cytosol] + Phosphate [cytosol]. L-carnitine transport via ABC system, encoded by PJILOCCA_01550.
- ATP [cytosol] + Crotonobetaine [extracellular space] + H2O [cytosol] => ADP [cytosol] + Crotonobetaine [cytosol] + H+ [cytosol] + Phosphate [cytosol]. Crotonobetaine transport in via ABC system, encoded by PJILOCCA_01550.
- ATP [cytosol] + L-Cysteine [extracellular space] + H2O [cytosol] => ADP [cytosol] + L-Cysteine [cytosol] + H+ [cytosol] + Phosphate [cytosol]. L-cysteine transport via ABC system (EC 3.6.3.21), encoded by PJILOCCA_02787 or PJILOCCA_03388.
- Cytidine [extracellular space] + H+ [extracellular space] => Cytidine [cytosol] + H+ [cytosol]. Cytidine transport in via proton symport, encoded by PJILOCCA_00152.
- ATP [cytosol] + Copper [cytosol] + H2O [cytosol] => ADP [cytosol] + Copper [extracellular space] + H+ [cytosol] + Phosphate [cytosol]. Copper export via ATPase (EC 3.6.3.4), encoded by PJILOCCA_00348.
- Dodecanoate (n-C12:0) [periplasm] + H+ [periplasm] => Dodecanoate (n-C12:0) [cytosol] + H+ [cytosol]. Dodecanoate transport via proton symport, encoded by PJILOCCA_02297.
- Ala L asp L [extracellular space] + ATP [cytosol] + H2O [cytosol] => ADP [cytosol] + Ala L asp L [cytosol] + H+ [cytosol] + Phosphate [cytosol]. Dipeptide transport via ABC system  ala asp, encoded by PJILOCCA_03767.
- ATP [cytosol] + Gly glu L [extracellular space] + H2O [cytosol] => ADP [cytosol] + Gly glu L [cytosol] + H+ [cytosol] + Phosphate [cytosol]. Dipeptide transport via ABC system  gly glu, encoded by PJILOCCA_03767.
- ATP [cytosol] + H2O [cytosol] + Met L ala L C8H16N2O3S [extracellular space] => ADP [cytosol] + H+ [cytosol] + Met L ala L C8H16N2O3S [cytosol] + Phosphate [cytosol]. Dipeptide transport via ABC system  met ala, encoded by PJILOCCA_03767.
- ATP [cytosol] + Gly asp L [extracellular space] + H2O [cytosol] => ADP [cytosol] + Gly asp L [cytosol] + H+ [cytosol] + Phosphate [cytosol]. Dipeptide transport via ABC system  gly asp, encoded by PJILOCCA_03767.
- ATP [cytosol] + Gly pro L C7H12N2O3 [extracellular space] + H2O [cytosol] => ADP [cytosol] + Gly pro L C7H12N2O3 [cytosol] + H+ [cytosol] + Phosphate [cytosol]. Dipeptide transport via ABC system  gly pro L, encoded by PJILOCCA_03767.
- ATP [cytosol] + Cys Gly [extracellular space] + H2O [cytosol] => ADP [cytosol] + Cys Gly [cytosol] + H+ [cytosol] + Phosphate [cytosol]. Dipeptide transport via ABC system  cgly, encoded by PJILOCCA_03767.
- Ala L glu L [extracellular space] + ATP [cytosol] + H2O [cytosol] => ADP [cytosol] + Ala L glu L [cytosol] + H+ [cytosol] + Phosphate [cytosol]. Dipeptide transport via ABC system  ala glu, encoded by PJILOCCA_03767.
- ATP [cytosol] + Gly asn L [extracellular space] + H2O [cytosol] => ADP [cytosol] + Gly asn L [cytosol] + H+ [cytosol] + Phosphate [cytosol]. Dipeptide transport via ABC system  gly asn, encoded by PJILOCCA_03767.
- 5-Methylthio-5-deoxy-D-ribulose 1-phosphate [cytosol] => 5-Methylthio-5-deoxy-D-ribulose 1-phosphate [extracellular space]. S-methyl-5-thio-D-ribose 1-phosphate transport via diffusion, no gene assigned.
- 1-deoxy-D-xylulose [extracellular space] <=> 1-deoxy-D-xylulose [periplasm]. 1-deoxy-d-xyluose transport, encoded by PJILOCCA_01333 or PJILOCCA_01915 or PJILOCCA_02412 or PJILOCCA_02708.
- ATP [cytosol] + Fe2+ [extracellular space] + H2O [cytosol] => ADP [cytosol] + Fe2+ [cytosol] + H+ [cytosol] + Phosphate [cytosol]. Iron (II) transport via ABC system, encoded by PJILOCCA_01474 and PJILOCCA_03768.
- ATP [cytosol] + Iron (Fe3+) [extracellular space] + H2O [cytosol] => ADP [cytosol] + Iron (Fe3+) [cytosol] + H+ [cytosol] + Phosphate [cytosol]. Iron (III) transport via ABC system (EC 3.6.3.30), encoded by PJILOCCA_00069 or PJILOCCA_00070 or PJILOCCA_00071 or PJILOCCA_01227 or (PJILOCCA_00069 and PJILOCCA_00070) or (PJILOCCA_00069 and PJILOCCA_00071) or (PJILOCCA_00070 and PJILOCCA_00071) or (PJILOCCA_00069 and PJILOCCA_00070 and PJILOCCA_00071).
- Iron (Fe3+) [extracellular space] <=> Iron (Fe3+) [cytosol]. Ferric iron uptake, plasma membrane, encoded by PJILOCCA_00498 or (PJILOCCA_00498 and PJILOCCA_00499).
- ATP [cytosol] + 2 Citrate [extracellular space] + Iron (Fe3+) [extracellular space] + H2O [cytosol] => ADP [cytosol] + 2 Citrate [cytosol] + Iron (Fe3+) [cytosol] + H+ [cytosol] + Phosphate [cytosol]. Iron  III  dicitrate transport via ABC system, encoded by PJILOCCA_00069.
- D-Fructose [extracellular space] + Phosphoenolpyruvate [cytosol] => D-Fructose 1-phosphate [cytosol] + Pyruvate [cytosol]. D-fructose transport via PEP:Pyr PTS, encoded by PJILOCCA_01525 or PJILOCCA_02280 or PJILOCCA_04225 or PJILOCCA_04226 or PJILOCCA_04239 or PJILOCCA_04290 or (PJILOCCA_00611 and PJILOCCA_00612) or (PJILOCCA_03156 and PJILOCCA_04290) or (PJILOCCA_03278 and PJILOCCA_04290) or (PJILOCCA_04226 and PJILOCCA_04290) or (PJILOCCA_04291 and PJILOCCA_04292) or (PJILOCCA_01526 and PJILOCCA_01527 and PJILOCCA_01528) or (PJILOCCA_01703 and PJILOCCA_03156 and PJILOCCA_04290) or (PJILOCCA_01525 and PJILOCCA_03275 and PJILOCCA_03276 and PJILOCCA_03277).
- Galactitol [extracellular space] + Phosphoenolpyruvate [cytosol] => Galactitol 1-phosphate [cytosol] + Pyruvate [cytosol]. Galactitol transport via PEP:Pyr PTS, encoded by PJILOCCA_02206 or PJILOCCA_02207 or PJILOCCA_04290 or (PJILOCCA_02206 and PJILOCCA_02207) or (PJILOCCA_02207 and PJILOCCA_02280).
- D-Galacturonate [extracellular space] + H+ [extracellular space] => D-Galacturonate [cytosol] + H+ [cytosol]. D-galacturonate transport via proton symport, reversible, encoded by PJILOCCA_04512.
- D-Galactose [extracellular space] + H+ [extracellular space] => D-Galactose [cytosol] + H+ [cytosol]. D galactose transport in via proton symport, encoded by PJILOCCA_01285 or PJILOCCA_04243.
- D-Glucosamine [extracellular space] + Phosphoenolpyruvate [cytosol] => D-Glucosamine 6-phosphate [cytosol] + Pyruvate [cytosol]. D-glucosamine transport via PEP:Pyr PTS, encoded by PJILOCCA_02280 or (PJILOCCA_03156 and PJILOCCA_04290).
- ATP [cytosol] + Gamma-butyrobetaine [extracellular space] + H2O [cytosol] => ADP [cytosol] + Gamma-butyrobetaine [cytosol] + H+ [cytosol] + Phosphate [cytosol]. Gamma butyrobetaine transport in via ABC system, encoded by PJILOCCA_01550.
- D-Gluconate [extracellular space] + H+ [extracellular space] => D-Gluconate [cytosol] + H+ [cytosol]. D-gluconate transport via proton symport, reversible, encoded by PJILOCCA_01766 or PJILOCCA_02198.
- D-Glucuronate [extracellular space] + H+ [extracellular space] => D-Glucuronate [cytosol] + H+ [cytosol]. D-glucuronate transport via proton symport, reversible, encoded by PJILOCCA_04512.
- ATP [cytosol] + D-Glucose [extracellular space] + H2O [cytosol] => ADP [cytosol] + D-Glucose [cytosol] + H+ [cytosol] + Phosphate [cytosol]. D-glucose transport via ABC system (EC 3.6.3.17), encoded by PJILOCCA_02665 or (PJILOCCA_02665 and PJILOCCA_02666).
- D-Glucose [extracellular space] + Phosphoenolpyruvate [cytosol] => D-Glucose 6-phosphate [cytosol] + Pyruvate [cytosol]. D-glucose transport via PEP:Pyr PTS, encoded by PJILOCCA_02280 or PJILOCCA_04290 or (PJILOCCA_02280 and PJILOCCA_03780) or (PJILOCCA_03156 and PJILOCCA_04290) or (PJILOCCA_03278 and PJILOCCA_04290).
- ATP [cytosol] + L-Glutamine [extracellular space] + H2O [cytosol] => ADP [cytosol] + L-Glutamine [cytosol] + H+ [cytosol] + Phosphate [cytosol]. L-glutamine transport via ABC system (EC 3.6.3.21), encoded by PJILOCCA_00083 or PJILOCCA_02787 or (PJILOCCA_00082 and PJILOCCA_00083).
- ATP [cytosol] + L-Glutamate [extracellular space] + H2O [cytosol] => ADP [cytosol] + L-Glutamate [cytosol] + H+ [cytosol] + Phosphate [cytosol]. L-glutamate transport via ABC system (EC 3.6.3.21), encoded by PJILOCCA_02787.
- L-Glutamate [extracellular space] + H+ [extracellular space] => L-Glutamate [cytosol] + H+ [cytosol]. L glutamate transport via proton symport  reversible, encoded by PJILOCCA_03495.
- L-Glutamate [extracellular space] + Sodium [extracellular space] => L-Glutamate [cytosol] + Sodium [cytosol]. Na+/glutamate symport, encoded by PJILOCCA_00246 or PJILOCCA_01997 or PJILOCCA_03495.
- Glycerol 3-phosphate [extracellular space] + H+ [extracellular space] => Glycerol 3-phosphate [cytosol] + H+ [cytosol]. Glycerol 3 phosphate transport in via proton symport, encoded by PJILOCCA_01750.
- ATP [cytosol] + Glycine betaine [extracellular space] + H2O [cytosol] => ADP [cytosol] + Glycine betaine [cytosol] + H+ [cytosol] + Phosphate [cytosol]. Glycine betaine transport via ABC system, encoded by PJILOCCA_01076 or PJILOCCA_01550.
- Glycerol 3-phosphate [extracellular space] + Phosphate [cytosol] => Glycerol 3-phosphate [cytosol] + Phosphate [extracellular space]. Glycerol-3-phosphate : phosphate antiporter, encoded by PJILOCCA_01750.
- ATP [cytosol] + Gly-Cys [extracellular space] + H2O [cytosol] => ADP [cytosol] + Gly-Cys [cytosol] + Phosphate [cytosol]. Gly-Cys ABC transporters, encoded by PJILOCCA_03767.
- ATP [cytosol] + Gly-Gln [extracellular space] + H2O [cytosol] => ADP [cytosol] + Gly-Gln [cytosol] + H+ [cytosol] + Phosphate [cytosol]. Dipeptide transport via ABC system gly-gln, encoded by PJILOCCA_03767.
- ATP [cytosol] + Glycine-glycine-glutamine tripeptide [extracellular space] + H2O [cytosol] => ADP [cytosol] + Glycine-glycine-glutamine tripeptide [cytosol] + H+ [cytosol] + Phosphate [cytosol]. Tripeptide transport, encoded by PJILOCCA_03767.
- ATP [cytosol] + Gly-Leu [extracellular space] + H2O [cytosol] => ADP [cytosol] + Gly-Leu [cytosol] + Phosphate [cytosol]. Gly-Leu ABC transporters, encoded by PJILOCCA_03767.
- ATP [cytosol] + Gly-Met [extracellular space] + H2O [cytosol] => ADP [cytosol] + Gly-Met [cytosol] + H+ [cytosol] + Phosphate [cytosol]. Dipeptide transport via ABC system gly-met, encoded by PJILOCCA_03767.
- ATP [cytosol] + Gly-Phe [extracellular space] + H2O [cytosol] => ADP [cytosol] + Gly-Phe [cytosol] + Phosphate [cytosol]. Gly-Phe ABC transporters, encoded by PJILOCCA_03767.
- ATP [cytosol] + Gly-Tyr [extracellular space] + H2O [cytosol] => ADP [cytosol] + Gly-Tyr [cytosol] + Phosphate [cytosol]. Gly-Try ABC transporters, encoded by PJILOCCA_03767.
- ATP [cytosol] + Glycine [periplasm] + H2O [cytosol] => ADP [cytosol] + Glycine [cytosol] + H+ [cytosol] + Phosphate [cytosol]. Glycine transport via ABC system, encoded by PJILOCCA_03214 and PJILOCCA_03215 and PJILOCCA_03216 and PJILOCCA_03217.
- ATP [cytosol] + Reduced glutathione [extracellular space] + H2O [cytosol] => ADP [cytosol] + Reduced glutathione [cytosol] + H+ [cytosol] + Phosphate [cytosol]. Glutathione transport, encoded by PJILOCCA_02787 or PJILOCCA_03388.
- Hydrogen sulfide [cytosol] <=> Hydrogen sulfide [extracellular space]. H2s transport (diffusion), spontaneous (no gene).
- H+ [periplasm] + Hexadecanoate (n-C16:0) [periplasm] => H+ [cytosol] + Hexadecanoate (n-C16:0) [cytosol]. Hexadecanoate transport via proton symport, encoded by PJILOCCA_02299.
- Mercury charged 2 [extracellular space] <=> Mercury charged 2 [cytosol]. Mercury transport, no gene assigned.
- ATP [cytosol] + H2O [cytosol] + L-Histidine [extracellular space] => ADP [cytosol] + H+ [cytosol] + L-Histidine [cytosol] + Phosphate [cytosol]. L-histidine transport via ABC system (EC 3.6.3.21), encoded by PJILOCCA_02787.
- H+ [extracellular space] + Hydroquinone [extracellular space] <=> H+ [cytosol] + Hydroquinone [cytosol]. Hydroquinone transport inout via proton symport, no gene assigned.
- ATP [cytosol] + H2O [cytosol] + L-Isoleucine [extracellular space] => ADP [cytosol] + H+ [cytosol] + L-Isoleucine [cytosol] + Phosphate [cytosol]. L-isoleucine transport via ABC system, encoded by PJILOCCA_02787.
- H+ [extracellular space] + L-Isoleucine [extracellular space] => H+ [cytosol] + L-Isoleucine [cytosol]. L isoleucine reversible transport via proton symport, encoded by PJILOCCA_02163 or PJILOCCA_04228.
- Myo-Inositol [extracellular space] <=> Myo-Inositol [cytosol]. Myo-Inositol transport (transport mechanism unknown - evidence from biolog data), no gene assigned.
- ATP [cytosol] + H2O [cytosol] + Myo-Inositol [extracellular space] => ADP [cytosol] + H+ [cytosol] + Myo-Inositol [cytosol] + Phosphate [cytosol]. Inositol transport in via ABC transport, encoded by PJILOCCA_01227.
- H+ [extracellular space] + Myo-Inositol [extracellular space] => H+ [cytosol] + Myo-Inositol [cytosol]. Inositol transport in via proton symport, encoded by PJILOCCA_02009 or PJILOCCA_03296.
- Potassium [extracellular space] <=> Potassium [cytosol]. Potassium transport via uniport (facilitated diffusion), encoded by PJILOCCA_02607.
- ATP [cytosol] + H2O [cytosol] + Lactose [extracellular space] => ADP [cytosol] + H+ [cytosol] + Lactose [cytosol] + Phosphate [cytosol]. Lactose transport via ABC system (import), encoded by PJILOCCA_02665.
- ATP [cytosol] + H2O [cytosol] + L-Leucine [extracellular space] => ADP [cytosol] + H+ [cytosol] + L-Leucine [cytosol] + Phosphate [cytosol]. L-leucine transport via ABC system, encoded by PJILOCCA_02787.
- L-Leucine [periplasm] + Sodium [periplasm] <=> L-Leucine [cytosol] + Sodium [cytosol]. L-leucine transport in via sodium symport, encoded by PJILOCCA_01193.
- H+ [extracellular space] + L-Leucine [extracellular space] => H+ [cytosol] + L-Leucine [cytosol]. L leucine reversible transport via proton symport, encoded by PJILOCCA_02163 or PJILOCCA_04228.
- ATP [cytosol] + H2O [cytosol] + Lysine-glutamine-glycine tripeptide [extracellular space] => ADP [cytosol] + H+ [cytosol] + Lysine-glutamine-glycine tripeptide [cytosol] + Phosphate [cytosol]. Tripeptide transport, encoded by PJILOCCA_03767.
- ATP [cytosol] + H2O [cytosol] + Maltoheptaose [extracellular space] => ADP [cytosol] + H+ [cytosol] + Maltoheptaose [cytosol] + Phosphate [cytosol]. MALTHPabc, encoded by PJILOCCA_02665 and PJILOCCA_02666.
- ATP [cytosol] + H2O [cytosol] + Maltohexaose [extracellular space] => ADP [cytosol] + H+ [cytosol] + Maltohexaose [cytosol] + Phosphate [cytosol]. Maltohexaose transport via ABC system, encoded by PJILOCCA_02666 and PJILOCCA_02672.
- ATP [cytosol] + H2O [cytosol] + Maltotriose [extracellular space] => ADP [cytosol] + H+ [cytosol] + Maltotriose [cytosol] + Phosphate [cytosol]. Maltotriose transport via ABC system (EC 3.6.3), encoded by PJILOCCA_02666 and PJILOCCA_02672.
- ATP [cytosol] + H2O [cytosol] + Maltose [extracellular space] => ADP [cytosol] + H+ [cytosol] + Maltose [cytosol] + Phosphate [cytosol]. Maltose transport via ABC system (EC 3.6.3.19), encoded by PJILOCCA_02665 or PJILOCCA_02666 or PJILOCCA_02672 or (PJILOCCA_02665 and PJILOCCA_02666).
- Maltose [extracellular space] + Phosphoenolpyruvate [cytosol] => Maltose 6'-phosphate [cytosol] + Pyruvate [cytosol]. Maltose transport via PEP:Pyr PTS, encoded by (PJILOCCA_02280 and PJILOCCA_03780) or (PJILOCCA_03156 and PJILOCCA_04290).
- L-Malate [extracellular space] + Sodium [extracellular space] => L-Malate [cytosol] + Sodium [cytosol]. Namalate symporter, encoded by PJILOCCA_02178.
- D-Mannose [extracellular space] + Phosphoenolpyruvate [cytosol] => D-Mannose 6-phosphate [cytosol] + Pyruvate [cytosol]. D-mannose transport via PEP:Pyr PTS, encoded by PJILOCCA_01525 or PJILOCCA_02280 or PJILOCCA_04290 or (PJILOCCA_03278 and PJILOCCA_04290) or (PJILOCCA_01526 and PJILOCCA_01527 and PJILOCCA_01528) or (PJILOCCA_01704 and PJILOCCA_01705 and PJILOCCA_04240) or (PJILOCCA_03156 and PJILOCCA_04225 and PJILOCCA_04290) or (PJILOCCA_01525 and PJILOCCA_03275 and PJILOCCA_03276 and PJILOCCA_03277).
- ATP [cytosol] + H2O [cytosol] + D-Methionine [extracellular space] => ADP [cytosol] + H+ [cytosol] + D-Methionine [cytosol] + Phosphate [cytosol]. D-methionine transport via ABC system, encoded by PJILOCCA_00098 or (PJILOCCA_01066 and PJILOCCA_01533) or (PJILOCCA_01068 and PJILOCCA_01533) or (PJILOCCA_00098 and PJILOCCA_00099 and PJILOCCA_00100).
- ATP [cytosol] + H2O [cytosol] + L-Methionine Sulfoxide [extracellular space] => ADP [cytosol] + H+ [cytosol] + L-Methionine Sulfoxide [cytosol] + Phosphate [cytosol]. L-Methionine S-oxide transport via ABC system, encoded by PJILOCCA_00098.
- ATP [cytosol] + H2O [cytosol] + L-methionine-R-sulfoxide [extracellular space] => ADP [cytosol] + H+ [cytosol] + L-methionine-R-sulfoxide [cytosol] + Phosphate [cytosol]. L-Methionine R-oxide transport via ABC system, encoded by PJILOCCA_00098.
- ATP [cytosol] + H2O [cytosol] + L-Methionine [extracellular space] => ADP [cytosol] + H+ [cytosol] + L-Methionine [cytosol] + Phosphate [cytosol]. L-methionine transport via ABC system, encoded by PJILOCCA_01066 or PJILOCCA_01533 or PJILOCCA_02787 or (PJILOCCA_00098 and PJILOCCA_01533) or (PJILOCCA_01066 and PJILOCCA_01533) or (PJILOCCA_00098 and PJILOCCA_00099 and PJILOCCA_00100) or (PJILOCCA_00098 and PJILOCCA_01066 and PJILOCCA_01533).
- Fumarate [extracellular space] + Sodium [extracellular space] => Fumarate [cytosol] + Sodium [cytosol]. Na+/fumarate symporter, encoded by PJILOCCA_02178.
- Magnesium [cytosol] <=> Magnesium [extracellular space]. Magnesium transport in/out via permease (no H+), encoded by PJILOCCA_01553.
- D-Mannitol [extracellular space] + Phosphoenolpyruvate [cytosol] => D-Mannitol 1-phosphate [cytosol] + Pyruvate [cytosol]. Mannitol transport via PEP:Pyr PTS, encoded by PJILOCCA_01562 or PJILOCCA_04290 or (PJILOCCA_01562 and PJILOCCA_03156 and PJILOCCA_04290) or (PJILOCCA_01563 and PJILOCCA_01706 and PJILOCCA_02280).
- ATP [cytosol] + H2O [cytosol] + Manganese [extracellular space] => ADP [cytosol] + H+ [cytosol] + Manganese [cytosol] + Phosphate [cytosol]. Manganese transport via ABC system (EC 3.6.3.35), encoded by PJILOCCA_00798 or PJILOCCA_04359.
- 4 H+ [cytosol] + Sodium [cytosol] + Nicotinamide adenine dinucleotide - reduced [cytosol] + Ubiquinone-8 [cytosol] => 3 H+ [periplasm] + Sodium [periplasm] + Nicotinamide adenine dinucleotide [cytosol] + Ubiquinol-8 [cytosol]. NADH: quinone oxidoreductas, NQR-type, encoded by PJILOCCA_00004.
- ATP [cytosol] + H2O [cytosol] + Nickel [extracellular space] => ADP [cytosol] + H+ [cytosol] + Nickel [cytosol] + Phosphate [cytosol]. Nickel transport via ABC system (EC 3.6.3.24), encoded by PJILOCCA_01067.
- H+ [periplasm] + Octadecanoate (n-C18:0) [periplasm] => H+ [cytosol] + Octadecanoate (n-C18:0) [cytosol]. Octadecanoate transport via proton symport, encoded by PJILOCCA_02298.
- H+ [periplasm] + Octadecenoate (n-C18:1) [periplasm] => H+ [cytosol] + Octadecenoate (n-C18:1) [cytosol]. Octadecenoate transport via proton symport, encoded by PJILOCCA_02298.
- 3 Sodium [extracellular space] + Phosphate [extracellular space] => 3 Sodium [cytosol] + Phosphate [cytosol]. Phosphate transport in/out via three Na+ symporter, encoded by PJILOCCA_03602.
- ATP [cytosol] + H2O [cytosol] + L-Proline [extracellular space] => ADP [cytosol] + H+ [cytosol] + Phosphate [cytosol] + L-Proline [cytosol]. L-proline transport via ABC system, encoded by PJILOCCA_01550 or PJILOCCA_02787.
- ATP [cytosol] + H2O [cytosol] + Putrescine [extracellular space] => ADP [cytosol] + H+ [cytosol] + Phosphate [cytosol] + Putrescine [cytosol]. Putrescine transport via ABC system (EC 3.6.3.31), encoded by PJILOCCA_00269 or PJILOCCA_01076 or PJILOCCA_01227 or (PJILOCCA_00268 and PJILOCCA_01076).
- Agmatine [periplasm] + Putrescine [cytosol] <=> Agmatine [cytosol] + Putrescine [periplasm]. Agmatine/putrescine antiporter (periplasm), encoded by PJILOCCA_01015.
- Quinate [extracellular space] <=> Quinate [cytosol]. Quinate transport (transport mechanism unknown - evidence from biolog data), no gene assigned.
- H+ [extracellular space] + Raffinose [extracellular space] => H+ [cytosol] + Raffinose [cytosol]. Raffinose transport in via proton symport, no gene assigned.
- N Ribosylnicotinamide [extracellular space] => N Ribosylnicotinamide [periplasm]. Nicotinamide riboside transport into periplasm, no gene assigned.
- N Ribosylnicotinamide [periplasm] => N Ribosylnicotinamide [cytosol]. Nicotinamide riboside transport, encoded by PJILOCCA_00811.
- ATP [cytosol] + H2O [cytosol] + Serine-glutamine-glycine tripeptide [extracellular space] => ADP [cytosol] + H+ [cytosol] + Phosphate [cytosol] + Serine-glutamine-glycine tripeptide [cytosol]. Tripeptide transport, encoded by PJILOCCA_03767.
- H+ [extracellular space] + Shikimate [extracellular space] => H+ [cytosol] + Shikimate [cytosol]. SKMt2, encoded by PJILOCCA_01582.
- H+ [extracellular space] + Sulfate [extracellular space] => H+ [cytosol] + Sulfate [cytosol]. Sulfate transport in via proton symport, encoded by PJILOCCA_02418.
- ATP [cytosol] + H2O [cytosol] + Spermidine [extracellular space] => ADP [cytosol] + H+ [cytosol] + Phosphate [cytosol] + Spermidine [cytosol]. Spermidine transport via ABC system (EC 3.6.3.31), encoded by PJILOCCA_01076 or PJILOCCA_01227 or (PJILOCCA_00268 and PJILOCCA_01076).
- Phosphoenolpyruvate [cytosol] + Sucrose [extracellular space] => Pyruvate [cytosol] + Sucrose 6-phosphate [cytosol]. Sucrose transport via PEP:Pyr PTS, encoded by PJILOCCA_02280 or PJILOCCA_04290 or (PJILOCCA_03156 and PJILOCCA_04290) or (PJILOCCA_03827 and PJILOCCA_04290) or (PJILOCCA_03156 and PJILOCCA_03827 and PJILOCCA_04290).
- ATP [cytosol] + H2O [cytosol] + Sulfate [extracellular space] => ADP [cytosol] + H+ [cytosol] + Phosphate [cytosol] + Sulfate [cytosol]. Sulfate transport via ABC system (EC 3.6.3.25), encoded by PJILOCCA_00068 or PJILOCCA_01227 or (PJILOCCA_01226 and PJILOCCA_01227) or (PJILOCCA_01226 and PJILOCCA_03239).
- Sulfur [extracellular space] <=> Sulfur [cytosol]. Sulfur diffusion, spontaneous (no gene).
- Tricarballylate [extracellular space] => Tricarballylate [periplasm]. Tricarballylate transport into periplasm, no gene assigned.
- H+ [periplasm] + Tricarballylate [periplasm] => H+ [cytosol] + Tricarballylate [cytosol]. Tricarballylate transport in via proton symport, encoded by PJILOCCA_00893.
- H+ [extracellular space] + Thymidine [extracellular space] => H+ [cytosol] + Thymidine [cytosol]. Thymidine transport in via proton symport, encoded by PJILOCCA_00152.
- ATP [cytosol] + H2O [cytosol] + Trehalose [extracellular space] => ADP [cytosol] + H+ [cytosol] + Phosphate [cytosol] + Trehalose [cytosol]. Trehalose  transport via ABC system, encoded by PJILOCCA_02665 and PJILOCCA_02666.
- Phosphoenolpyruvate [cytosol] + Trehalose [extracellular space] => Pyruvate [cytosol] + Alpha,alpha'-Trehalose 6-phosphate [cytosol]. Trehalose transport via PEP:Pyr PTS (EC 2.7.1.69), encoded by PJILOCCA_02270 or PJILOCCA_02280 or PJILOCCA_04290 or (PJILOCCA_03156 and PJILOCCA_04290).
- H+ [extracellular space] + Thiosulfate [extracellular space] => H+ [cytosol] + Thiosulfate [cytosol]. Thiosulfate permease, encoded by PJILOCCA_01941.
- ATP [cytosol] + H2O [cytosol] + Thiosulfate [extracellular space] => ADP [cytosol] + H+ [cytosol] + Phosphate [cytosol] + Thiosulfate [cytosol]. Thiosulfate transport via ABC system (EC 3.6.3.25), encoded by PJILOCCA_00068 or (PJILOCCA_01226 and PJILOCCA_03239).
- H+ [periplasm] + Tetradecanoate (n-C14:0) [periplasm] => H+ [cytosol] + Tetradecanoate (n-C14:0) [cytosol]. Tetradecanoate transport via proton symport, encoded by PJILOCCA_02297.
- Trithionate [extracellular space] => Trithionate [periplasm]. Trithionate transport, no gene assigned.
- ATP [cytosol] + H2O [cytosol] + L-Valine [extracellular space] => ADP [cytosol] + H+ [cytosol] + Phosphate [cytosol] + L-Valine [cytosol]. L-valine transport via ABC system, encoded by PJILOCCA_02787.
- H+ [extracellular space] + L-Valine [extracellular space] => H+ [cytosol] + L-Valine [cytosol]. L valine reversible transport via proton symport, encoded by PJILOCCA_02163 or PJILOCCA_04228.
- ATP [cytosol] + H2O [cytosol] + D-Xylose [extracellular space] => ADP [cytosol] + H+ [cytosol] + Phosphate [cytosol] + D-Xylose [cytosol]. D-xylose transport via ABC system, encoded by PJILOCCA_02651 or (PJILOCCA_03799 and PJILOCCA_04031 and PJILOCCA_04032).
- H+ [extracellular space] + D-Xylose [extracellular space] => H+ [cytosol] + D-Xylose [cytosol]. D-xylose transport in via proton symport, encoded by PJILOCCA_01285.
- ATP [cytosol] + H2O [cytosol] + Zinc [extracellular space] => ADP [cytosol] + H+ [cytosol] + Phosphate [cytosol] + Zinc [cytosol]. Zinc transport via ABC system (EC 3.6.3.5), encoded by PJILOCCA_00567 or PJILOCCA_00798 or (PJILOCCA_00327 and PJILOCCA_00567).
- R Acetoin [extracellular space] + ATP [cytosol] + H2O [cytosol] => R Acetoin [cytosol] + ADP [cytosol] + H+ [cytosol] + Phosphate [cytosol]. Acetoin transport via ABC system, encoded by PJILOCCA_00389.
- R Acetoin [cytosol] + ATP [cytosol] + H2O [cytosol] => R Acetoin [extracellular space] + ADP [cytosol] + H+ [cytosol] + Phosphate [cytosol]. Acetoin efflux  via ABC system, encoded by PJILOCCA_00389.
- Sodium [extracellular space] + Succinate [extracellular space] => Sodium [cytosol] + Succinate [cytosol]. Na+/succinate symporter, encoded by PJILOCCA_02178.
- Succinate [cytosol] + L-tartrate [extracellular space] <=> Succinate [extracellular space] + L-tartrate [cytosol]. Tartrate/succinate antiporter, no gene assigned.
- ATP [cytosol] + H2O [cytosol] + D-Ribose [extracellular space] => ADP [cytosol] + H+ [cytosol] + Phosphate [cytosol] + D-Ribose [cytosol]. D-ribose transport via ABC system (EC 3.6.3.17), encoded by PJILOCCA_02665 or PJILOCCA_03799 or (PJILOCCA_00995 and PJILOCCA_00996) or (PJILOCCA_02665 and PJILOCCA_02666) or (PJILOCCA_04030 and PJILOCCA_04031) or (PJILOCCA_03799 and PJILOCCA_04031 and PJILOCCA_04400) or (PJILOCCA_03799 and PJILOCCA_04032 and PJILOCCA_04401) or (PJILOCCA_01286 and PJILOCCA_04030 and PJILOCCA_04031 and PJILOCCA_04400).
- ATP [cytosol] + H2O [cytosol] + D-Ribose [cytosol] => ADP [cytosol] + H+ [cytosol] + Phosphate [cytosol] + D-Ribose [extracellular space]. D ribose transport out via ABC system, encoded by PJILOCCA_01286 and PJILOCCA_04030 and PJILOCCA_04031 and PJILOCCA_04400.